Path2Models BMID000000141764: Pentose and glucuronate interconversions
Organism: Pelobacter carbinolicus (strain DSM 2380 / Gra Bd 1)
3 reactions and 4 genes.
The model assigns no subsystems; reactions are grouped by the KEGG pathway of their KEGG reaction, so a group may be only a fragment of its pathway. Arrows are two-way because the pipeline did not curate directions.

reaction | equation | compartment | EC | gene rule | PMID
D-Ribulose-5-phosphate 3-epimerase | D-xylulose 5-phosphate(2-) <-> D-ribulose 5-phosphate(2-) | intracellular | 5.1.3.1 | Pcar_0240 | -
UDP-glucose:NAD+ 6-oxidoreductase | H2O + UDP-D-glucose(2-) + 2 NAD(+) <-> 3 H(+) + 2 NADH(2-) + UDP-alpha-D-glucuronate(3-) | intracellular | 1.1.1.22 | Pcar_1466 or Pcar_1806 | -
2,5-dioxopentanoate:NADP+ 5-oxidoreductase | H2O + NADP(+) + 2,5-dioxopentanoate <-> 2 H(+) + 2-oxoglutarate + NADPH | intracellular | 1.2.1.-, 1.2.1.26, 1.2.1.3 | Pcar_1496 | -

Genes: Pcar_0240, Pcar_1466, Pcar_1806, Pcar_1496